# Pinene, camphor and geraniol degradation - Staphylococcus aureus USA300-ISMMS1 (MRSA)
KEGG pathway saui00907
Organism: Staphylococcus aureus USA300-ISMMS1 (MRSA) (Prokaryotes > Bacteria > Bacilli > Staphylococcus)
Genes are placed on KEGG's reference pathway by orthology. The organism may not use every step.
Class: Metabolism > Metabolism of terpenoids and polyketides

## Reactions
- 7-Methyl-3-oxo-6-octenoyl-CoA => 5-Methylhex-4-enoyl-CoA. 7-Methyl-3-oxo-6-octenoyl-CoA + CoA <=> 5-Methylhex-4-enoyl-CoA + Acetyl-CoA (R08091, EC 2.3.1.16). Catalysed by acetyl-CoA acyltransferase: AZ30_01160.
- 5-Methyl-3-oxo-4-hexenoyl-CoA => 3-Methylcrotonyl-CoA. 5-Methyl-3-oxo-4-hexenoyl-CoA + CoA <=> 3-Methylcrotonyl-CoA + Acetyl-CoA (R08095, EC 2.3.1.16). Catalysed by acetyl-CoA acyltransferase: AZ30_01160.
